Arginine and proline metabolism in Serratia marcescens WW4
Subsystem of Path2Models BMID000000142269, a genome-scale metabolic model of Serratia marcescens WW4. It holds 55 reactions and 46 genes.
The model assigns no subsystems; reactions are grouped by the KEGG pathway of their KEGG reaction, so a group may be only a fragment of its pathway. Arrows are two-way because the pipeline did not curate directions.

reaction | equation | compartment | EC | gene rule | PMID
L-Glutamate:ammonia ligase (ADP-forming) | H(+) + L-glutamine zwitterion + ADP + phosphate <=> NH4(+) + ATP + L-glutamate | intracellular | 6.3.1.2 | SMWW4_v1c47980 or SMWW4_v1c41420 | -
L-glutamate:NAD+ oxidoreductase (deaminating) | H2O + NAD(+) + L-glutamate <=> H(+) + NADH(2-) + NH4(+) + 2-oxoglutarate | intracellular | 1.4.1.2, 1.4.1.3, 1.4.1.4 | SMWW4_v1c24680 or SMWW4_v1c46510 or SMWW4_v1c43060 or SMWW4_v1c43070 | -
L-Glutamate:NADP+ oxidoreductase (deaminating) | H2O + NADP(+) + L-glutamate <=> H(+) + NH4(+) + 2-oxoglutarate + NADPH | intracellular | 1.4.1.13, 1.4.1.2, 1.4.1.3, 1.4.1.4 | SMWW4_v1c24680 or SMWW4_v1c46510 or SMWW4_v1c43060 or SMWW4_v1c43070 | -
N2-Acetyl-L-ornithine:2-oxoglutarate aminotransferase | 2-oxoglutarate + N(2)-acetyl-L-ornithine zwitterion <=> 2-acetamido-5-oxopentanoate + L-glutamate | intracellular | 2.6.1.11 | SMWW4_v1c45370 | -
N-acetyl-L-glutamate-5-semialdehyde:NADP+ 5-oxidoreductase (phosphrylating) | H(+) + N-acetyl-L-gamma-glutamyl phosphate(3-) + NADPH <=> 2-acetamido-5-oxopentanoate + NADP(+) + phosphate | intracellular | 1.2.1.38 | SMWW4_v1c47120 | -
(S)-1-pyrroline-5-carboxylate:NADP+ oxidoreductase | 2 H2O + (S)-1-pyrroline-5-carboxylate + NADP(+) <=> H(+) + NADPH + L-glutamate | intracellular | 1.5.1.12 | SMWW4_v1c29300 | -
L-Glutamine amidohydrolase | H2O + L-glutamine zwitterion <=> NH4(+) + L-glutamate | intracellular | 1.4.1.13, 1.4.7.1, 3.5.1.2, 3.5.1.38, 4.3.3.6, 6.3.5.4, 6.3.5.5 | SMWW4_v1c41420 or SMWW4_v1c47980 | -
(S)-1-pyrroline-5-carboxylate:NAD+ oxidoreductase | 2 H2O + (S)-1-pyrroline-5-carboxylate + NAD(+) <=> H(+) + NADH(2-) + L-glutamate | intracellular | 1.5.1.-, 1.5.1.12 | SMWW4_v1c29300 | -
acetyl-CoA:L-glutamate N-acetyltransferase | H(+) + CoA + N-acetyl-L-glutamate(2-) <=> acetyl-CoA(4-) + L-glutamate | intracellular | 2.1.4.1, 2.3.1.1 | SMWW4_v1c39330 | -
acetyl-CoA:putrescine N-acetyltransferase | H(+) + N-acetylputrescinium + CoA <=> putrescine + acetyl-CoA(4-) | intracellular | 2.3.1.57 | SMWW4_v1c36410 | -
S-adenosylmethioninamine:putrescine 3-aminopropyltransferase | H(+) + spermidine(3+) + 5'-S-methyl-5'-thioadenosine <=> putrescine + S-adenosylmethioninaminium | intracellular | 2.5.1.16 | SMWW4_v1c41100 | -
S-adenosyl-L-methionine carboxy-lyase [(5-deoxy-5-adenosyl)(3-aminopropyl)methylsulfonium-forming] | H(+) + S-adenosyl-L-methionine <=> CO(2) + S-adenosylmethioninaminium | intracellular | 4.1.1.50 | SMWW4_v1c41110 | -
S-adenosylmethioninamine:spermidine 3-aminopropyltransferase | H(+) + 5'-S-methyl-5'-thioadenosine + spermine(4+) <=> spermidine(3+) + S-adenosylmethioninaminium | intracellular | 2.5.1.16, 2.5.1.22 | SMWW4_v1c41100 | -
Spermidine:(acceptor) oxidoreductase | AH2 + propane-1,3-diamine + 4-ammoniobutanal <=> spermidine(3+) + H2O + an oxidized electron acceptor | intracellular | 1.5.99.6 | SMWW4_v1c37420 | -
L-proline:(acceptor) oxidoreductase | H(+) + AH2 + (S)-1-pyrroline-5-carboxylate <=> L-proline + an oxidized electron acceptor | intracellular | 1.5.99.8 | SMWW4_v1c29300 or SMWW4_v1c41340 | -
L-Proline:NAD+ 5-oxidoreductase | H(+) + H(+) + NADH(2-) + (S)-1-pyrroline-5-carboxylate <=> L-proline + NAD(+) | intracellular | 1.5.1.2, 1.5.99.8 | SMWW4_v1c41340 or SMWW4_v1c29300 | -
trans-4-Hydroxy-L-proline:NAD+ 5-oxidoreductase | H(+) + H(+) + NADH(2-) + 1-pyrroline-3-hydroxy-5-carboxylate <=> NAD(+) + trans-4-hydroxy-L-proline zwitterion | intracellular | 1.5.1.12, 1.5.1.2 | SMWW4_v1c41340 | -
trans-4-Hydroxy-L-proline:NADP+ 5-oxidoreductase | H(+) + H(+) + NADPH + 1-pyrroline-3-hydroxy-5-carboxylate <=> NADP(+) + trans-4-hydroxy-L-proline zwitterion | intracellular | 1.5.1.12, 1.5.1.2 | SMWW4_v1c41340 | -
trans-4-Hydroxy-L-proline 2-epimerase | cis-4-hydroxy-D-proline zwitterion <=> trans-4-hydroxy-L-proline zwitterion | intracellular | 5.1.1.8 | SMWW4_v1c17880 | -
trans-4-Hydroxy-L-proline:(acceptor) oxidoreductase | H(+) + FADH2 + 1-pyrroline-3-hydroxy-5-carboxylate <=> trans-4-hydroxy-L-proline zwitterion + FAD | intracellular | 1.5.-.-, 1.5.1.12, 1.5.99.8 | SMWW4_v1c41340 | -
L-Proline:NADP+ 5-oxidoreductase | 2 H(+) + (S)-1-pyrroline-5-carboxylate + NADPH <=> L-proline + NADP(+) | intracellular | 1.5.1.2 | SMWW4_v1c41340 or SMWW4_v1c29300 | -
L-1-Pyrroline-3-hydroxy-5-carboxylate:NADP+ oxidoreductase | 2 H2O + NADP(+) + 1-pyrroline-3-hydroxy-5-carboxylate <=> H(+) + 4-hydroxy-L-glutamate(1-) + NADPH | intracellular | 1.5.1.12 | SMWW4_v1c29300 | -
L-1-Pyrroline-3-hydroxy-5-carboxylate:NAD+ oxidoreductase | 2 H2O + NAD(+) + 1-pyrroline-3-hydroxy-5-carboxylate <=> H(+) + NADH(2-) + 4-hydroxy-L-glutamate(1-) | intracellular | 1.5.1.-, 1.5.1.12 | SMWW4_v1c29300 | -
L-erythro-4-Hydroxyglutamate:NAD+ oxidoreductase | H2O + L-4-hydroxyglutamate semialdehyde + NAD(+) <=> 2 H(+) + NADH(2-) + 4-hydroxy-L-glutamate(1-) | intracellular | 1.5.1.12, 1.5.99.8 | SMWW4_v1c29300 | -
N-succinyl-L-glutamate 5-semialdehyde:NAD+ oxidoreductase | 2 H(+) + NADH(2-) + N-(3-carboxylatopropanoyl)-L-glutamate(3-) <=> N-succinyl-L-glutamic 5-semialdehyde(2-) + H2O + NAD(+) | intracellular | 1.2.1.71 | SMWW4_v1c28600 | -
L-Glutamate 5-semialdehyde:NAD+ oxidoreductase | H2O + L-glutamic 5-semialdehyde zwitterion + NAD(+) <=> 2 H(+) + NADH(2-) + L-glutamate | intracellular | 1.5.1.12 | SMWW4_v1c29300 | -
N2-succinyl-L-ornithine:2-oxoglutarate 5-aminotransferase | N(2)-succinyl-L-ornithinate(1-) + 2-oxoglutarate <=> N-succinyl-L-glutamic 5-semialdehyde(2-) + L-glutamate | intracellular | 2.6.1.81 | SMWW4_v1c28620 | -
N-succinyl-L-glutamate amidohydrolase | succinate(2-) + L-glutamate <=> N-(3-carboxylatopropanoyl)-L-glutamate(3-) + H2O | intracellular | 3.5.1.96 | SMWW4_v1c28580 | -
ATP:L-glutamate 5-phosphotransferase | ATP + L-glutamate <=> L-gamma-glutamyl phosphate(2-) + ADP | intracellular | 2.7.2.11 | SMWW4_v1c08920 | -
L-glutamate-5-semialdehyde:NADP+ 5-oxidoreductase (phosphorylating) | H(+) + L-gamma-glutamyl phosphate(2-) + NADPH <=> L-glutamic 5-semialdehyde zwitterion + NADP(+) + phosphate | intracellular | 1.2.1.41 | SMWW4_v1c08930 | -
glutamate putrescine ligase | H(+) + gamma-L-glutamylputrescinium(1+) + ADP + phosphate <=> putrescine + ATP + L-glutamate | intracellular | 6.3.1.11 | SMWW4_v1c20870 | -
4-(Glutamylamino)butanoate amidohydrolase | 4-(L-gamma-glutamylamino)butanoate + H2O <=> 4-aminobutanoate + L-glutamate | intracellular | 3.5.1.94 | SMWW4_v1c20860 | -
4-aminobutanal:NAD+ 1-oxidoreductase | H2O + 4-ammoniobutanal + NAD(+) <=> 2 H(+) + NADH(2-) + 4-aminobutanoate | intracellular | 1.2.1.-, 1.2.1.19, 1.2.1.3 | SMWW4_v1c37430 or SMWW4_v1c37480 | -
N2-Acetyl-L-ornithine:L-glutamate N-acetyltransferase | L-ornithinium(1+) + N-acetyl-L-glutamate(2-) <=> N(2)-acetyl-L-ornithine zwitterion + L-glutamate | intracellular | 2.3.1.35 | SMWW4_v1c47130 | -
N2-Acetyl-L-ornithine amidohydrolase | H2O + N(2)-acetyl-L-ornithine zwitterion <=> L-ornithinium(1+) + acetate | intracellular | 3.5.1.14, 3.5.1.16 | SMWW4_v1c47130 | -
Carbamoyl-phosphate:L-ornithine carbamoyltransferase | H(+) + L-citrulline zwitterion + phosphate <=> L-ornithinium(1+) + carbamoyl phosphate(2-) | intracellular | 2.1.3.3 | SMWW4_v1c04870 | -
L-ornithine carboxy-lyase (putrescine-forming) | H(+) + L-ornithinium(1+) <=> putrescine + CO(2) | intracellular | 4.1.1.17 | SMWW4_v1c04520 or SMWW4_v1c41480 | -
ATP:carbamate phosphotransferase | 2 H(+) + carbamoyl phosphate(2-) + ADP <=> CO(2) + NH4(+) + ATP | intracellular | 2.7.2.2 | SMWW4_v1c11230 | -
L-arginine carboxy-lyase (agmatine-forming) | H(+) + L-argininium(1+) <=> CO(2) + agmatinium(2+) | intracellular | 4.1.1.19 | SMWW4_v1c40830 | -
Agmatine amidinohydrolase | H2O + agmatinium(2+) <=> urea + putrescine | intracellular | 3.5.3.11 | SMWW4_v1c16020 or SMWW4_v1c40820 | -
N-Acetylputrescine acetylhydrolase | putrescine + acetate <=> N-acetylputrescinium + H2O | intracellular | 3.5.1.62 | SMWW4_v1c36410 | -
Urea:carbon-dioxide ligase (ADP-forming) | H(+) + urea-1-carboxylate + ADP + phosphate <=> urea + ATP + bicarbonate | intracellular | 6.3.4.6 | SMWW4_v1c13910 | -
Agmatine iminohydrolase | H2O + agmatinium(2+) <=> N-carbamoylputrescinium(1+) + NH4(+) | intracellular | 3.5.3.12 | SMWW4_v1c24790 | -
N2-succinyl-L-arginine iminohydrolase (decarboxylating) | 2 H(+) + N(2)-(3-carboxylatopropionyl)-L-arginine(1-) + 2 H2O <=> N(2)-succinyl-L-ornithinate(1-) + CO(2) + 2 NH4(+) | intracellular | 2.6.1.69, 3.5.3.23 | SMWW4_v1c28590 | -
Carbon-dioxide:ammonia ligase (ADP-forming,carbamate-phosphorylating) | 3 H(+) + carbamoyl phosphate(2-) + 2 ADP + phosphate <=> CO(2) + NH4(+) + H2O + 2 ATP | intracellular | 6.3.4.16 | SMWW4_v1c11230 | -
R07415 | gamma-L-glutamylputrescinium(1+) + H2O + dioxygen <=> gamma-glutamyl-gamma-aminobutyraldehyde + NH4(+) + hydrogen peroxide | intracellular | 1.4.3.- | SMWW4_v1c05600 or SMWW4_v1c20830 | -
L-ornithine ammonia-lyase (cyclizing; L-proline-forming) | L-ornithinium(1+) <=> L-proline + NH4(+) | intracellular | 4.3.1.12 | SMWW4_v1c00370 | -
R00135 | H2O + a peptide <=> L-proline + a peptide | intracellular | 3.4.11.5 | SMWW4_v1c19040 | -
N-acetyl-L-citrulline amidohydrolase | H2O + N-acetyl-L-citrullinate <=> L-citrulline zwitterion + acetate | intracellular | 3.5.1.16, 3.5.1.- | SMWW4_v1c47130 | -
L-Citrulline:L-aspartate ligase (AMP-forming) | H(+) + diphosphate(3-) + AMP + (N(omega)-L-arginino)succinate(1-) <=> L-citrulline zwitterion + ATP + L-aspartate(1-) | intracellular | 6.3.4.5 | SMWW4_v1c47100 | -
spermidine:(acceptor) oxidoreductase | hydrogen peroxide + propane-1,3-diamine + 4-ammoniobutanal <=> spermidine(3+) + H2O + dioxygen | intracellular | 1.5.3.14, 1.5.99.6 | SMWW4_v1c37420 | -
ATP:N-acetyl-L-glutamate 5-phosphotransferase | ATP + N-acetyl-L-glutamate(2-) <=> N-acetyl-L-gamma-glutamyl phosphate(3-) + ADP | intracellular | 2.7.2.8 | SMWW4_v1c47110 | -
D-4-Hydroxy-2-oxoglutarate glyoxylate-lyase | pyruvate + glyoxylate <=> D-4-hydroxy-2-oxoglutarate | intracellular | 4.1.1.3, 4.1.2.14, 4.1.3.16 | SMWW4_v1c27800 or SMWW4_v1c44630 | -
succinyl-CoA:L-arginine N2-succinyltransferase | H(+) + CoA + N(2)-(3-carboxylatopropionyl)-L-arginine(1-) <=> L-argininium(1+) + succinyl-CoA(5-) | intracellular | 2.3.1.109 | SMWW4_v1c28610 | -
2-(Nomega-L-arginino)succinate arginine-lyase (fumarate-forming) | L-argininium(1+) + fumarate(2-) <=> (N(omega)-L-arginino)succinate(1-) | intracellular | 4.3.2.1 | SMWW4_v1c47090 | -

Genes: SMWW4_v1c11230, SMWW4_v1c47100, SMWW4_v1c47090, SMWW4_v1c24680, SMWW4_v1c46510, SMWW4_v1c43060, SMWW4_v1c43070, SMWW4_v1c47980, SMWW4_v1c41420, SMWW4_v1c29300, SMWW4_v1c41100, SMWW4_v1c41110, SMWW4_v1c04870, SMWW4_v1c39330, SMWW4_v1c47110, SMWW4_v1c47120, SMWW4_v1c45370, SMWW4_v1c47130, SMWW4_v1c41340, SMWW4_v1c19040, SMWW4_v1c27800, SMWW4_v1c44630, SMWW4_v1c40830, SMWW4_v1c16020, SMWW4_v1c40820, SMWW4_v1c24790, SMWW4_v1c28610, SMWW4_v1c28590, SMWW4_v1c28620, SMWW4_v1c28600, SMWW4_v1c28580, SMWW4_v1c04520, SMWW4_v1c41480, SMWW4_v1c08920, SMWW4_v1c08930, SMWW4_v1c20870, SMWW4_v1c05600, SMWW4_v1c20830, SMWW4_v1c20860, SMWW4_v1c37430, SMWW4_v1c37480, SMWW4_v1c36410, SMWW4_v1c13910, SMWW4_v1c00370, SMWW4_v1c37420, SMWW4_v1c17880